A KEGG organism pathway
Organism: Chlamydia trachomatis K/SotonK1 (Prokaryotes > Bacteria > Chlamydiota > Chlamydia)
Projected from a reference pathway through KEGG orthologs, so not all of it need apply to this organism.

## Genes
SOTONK1_00815: bifunctional D-alanyl-alanine synthetase A/UDP-N-acetylmuramate--L-alanine ligase [K01921; EC 6.3.2.4]
SOTONK1_00809: putative bifunctional UDP-N-acetylmuramoylalanyl-D-glutamate--2,6-diaminopimelate ligase/UDP-N-acetylmuramoyl-tripeptide:D-alanyl-D-alanine ligase [K01929; EC 6.3.2.10]
SOTONK1_00810: phospho-N-acetylmuramoyl-pentapeptide-transferase [K01000; EC 2.7.8.13]
SOTONK1_00814: undecaprenyldiphospho-muramoylpentapeptide beta-N-acetylglucosaminyltransferase [K02563; EC 2.4.1.227]

This pathway is Vancomycin resistance - Chlamydia trachomatis K/SotonK1.
KEGG pathway ctrk01502
Class: Human Diseases > Drug resistance: antimicrobial
